nim1_transposed_filled_constrained (YahyaFarooqi/AntiGEM): Fatty Acid Degradation
Organism: Bacillus subtilis subsp. subtilis str. 168
5 reactions and 9 genes.
The model file names no subsystems; reactions are grouped by the subsystem or pathway that their identifiers have in BiGG, VMH, KEGG or MetaCyc, so a group may be only a fragment of its pathway.

reaction | equation | compartment | EC | gene rule | PMID
Acyl-CoA dehydrogenase (hexanoyl-CoA) | H+ + Trans-Hex-2-enoyl-CoA + NADH => Hexanoyl-CoA (n-C6:0CoA) + NAD+ | cytosol | 1.3.1.44 | acdA or mmgC | -
Acyl-CoA dehydrogenase (butanoyl-CoA) | Crotonoyl-CoA + H+ + NADH => Butanoyl-CoA + NAD+ | cytosol | 1.3.1.44, 1.3.99.2, 1.3.1.9 | fadE or mmgC or acdA or ldeJ or ydbM | -
Acyl-CoA dehydrogenase (octanoyl-CoA) | H+ + NADH + Trans-Oct-2-enoyl-CoA => NAD+ + Octanoyl-CoA (n-C8:0CoA) | cytosol | 1.3.99.3 | mmgC or acdA | -
Acyl-CoA dehydrogenase (tetradecanoyl-CoA) | H+ + NADH + Trans-Tetradec-2-enoyl-CoA => NAD+ + Tetradecanoyl-CoA (n-C14:0CoA) | cytosol | 1.3.99.3 | acdA or mmgC | -
Fatty acid  CoA ligase  octadecanoate | ATP + CoA + Octadecanoate (n-C18:0) => AMP + Diphosphate + Stearyl CoA n C180CoA | cytosol | 6.2.1.3 | lcfB or yhfT or ldeI or lcfA | -